One subsystem of Path2Models BMID000000142429, a genome-scale metabolic model of Helicobacter pylori (strain v225d): 15 reactions and 13 genes.
The model assigns no subsystems; reactions are grouped by the KEGG pathway of their KEGG reaction, so a group may be only a fragment of its pathway. Arrows are two-way because the pipeline did not curate directions.

- H(+) + NADH(2-) + 3-phospho-hydroxypyruvate ⇌ 3-phospho-D-glycerate + NAD(+) in the intracellular. 3-Phospho-D-glycerate:NAD+ 2-oxidoreductase (EC 1.1.1.95), encoded by HPV225_1072.
- 3-phospho-D-glycerate ⇌ 2-phospho-D-glycerate in the intracellular. 2-Phospho-D-glycerate 2,3-phosphomutase (EC 5.4.2.1, 5.4.2.4), encoded by HPV225_1000.
- H(+) + NADH(2-) + L-aspartate 4-semialdehyde ⇌ L-homoserine zwitterion + NAD(+) in the intracellular. L-Homoserine:NAD+ oxidoreductase (EC 1.1.1.3), encoded by HPV225_0841.
- H(+) + O-phosphonato-L-homoserine(2-) + ADP ⇌ ATP + L-homoserine zwitterion in the intracellular. ATP:L-homoserine O-phosphotransferase (EC 2.7.1.39), encoded by HPV225_0418.
- H(+) + L-aspartate 4-semialdehyde + NADPH ⇌ L-homoserine zwitterion + NADP(+) in the intracellular. L-homoserine:NADP+ oxidoreductase (EC 1.1.1.3), encoded by HPV225_0841.
- H(+) + 4-phosphonato-L-aspartic acid(2-) + NADPH ⇌ L-aspartate 4-semialdehyde + NADP(+) + phosphate in the intracellular. L-Aspartate-4-semialdehyde:NADP+ oxidoreductase (phosphorylating) (EC 1.2.1.11), encoded by HPV225_1217.
- ATP + L-aspartate(1-) ⇌ 4-phosphonato-L-aspartic acid(2-) + ADP in the intracellular. ATP:L-aspartate 4-phosphotransferase (EC 2.7.2.4), encoded by HPV225_1262.
- H2O + O-phospho-L-serine ⇌ L-serine + phosphate in the intracellular. O-phospho-L-serine phosphohydrolase (EC 3.1.3.2, 3.1.3.26, 3.1.3.3, 3.1.3.8), encoded by HPV225_0660.
- (6R)-5,10-methylenetetrahydrofolate + H2O + glycine ⇌ L-serine + (6S)-5,6,7,8-tetrahydrofolate in the intracellular. 5,10-Methylenetetrahydrofolate:glycine hydroxymethyltransferase (EC 2.1.2.1), encoded by HPV225_0199.
- NH4(+) + pyruvate ⇌ L-serine in the intracellular. L-serine ammonia-lyase (EC 4.2.1.13, 4.3.1.15, 4.3.1.17, 4.3.1.19), encoded by HPV225_0145.
- H(+) + CMP + 3-sn-phosphatidyl-L-serine ⇌ a CDP-diacylglycerol + L-serine in the intracellular. CDP-diacylglycerol:L-serine 3-phosphatidyltransferase (EC 2.7.8.8), encoded by HPV225_0396.
- H2O + D-glyceraldehyde 3-phosphate + L-tryptophan zwitterion ⇌ L-serine + (1S,2R)-1-C-(indol-3-yl)glycerol 3-phosphate(2-) in the intracellular. L-serine hydro-lyase [adding 1-C-(indol-3-yl)glycerol 3-phosphate; L-tryptophan and glyceraldehyde-3-phosphate-forming] (EC 4.2.1.20), encoded by HPV225_1311 or HPV225_1312.
- L-serine + glyoxylate ⇌ glycine + 3-hydroxypyruvate in the intracellular. L-Serine:glyoxylate aminotransferase (EC 2.6.1.45), encoded by HPV225_0199.
- NH4(+) + dihydrolipoylprotein + (6R)-5,10-methylenetetrahydrofolate ⇌ (6S)-5,6,7,8-tetrahydrofolate + S(8)-aminomethyldihydrolipoylprotein in the intracellular. S-aminomethyldihydrolipoylprotein:(6S)-tetrahydrofolate aminomethyltransferase (ammonia-forming) (EC 2.1.2.10), encoded by HPV225_0199.
- O-phosphonato-L-homoserine(2-) + H2O ⇌ L-threonine zwitterion + phosphate in the intracellular. O-phospho-L-homoserine phosphate-lyase (adding water;L-threonine-forming) (EC 4.2.3.1, 4.2.99.2), encoded by HPV225_0107.

Subsystem: Glycine, serine and threonine metabolism